Thiamine metabolism in Rhodothermus marinus SG0.5JP17-172
Subsystem of Path2Models BMID000000140808, a genome-scale metabolic model of Rhodothermus marinus SG0.5JP17-172. It holds 13 reactions and 16 genes.
The model assigns no subsystems; reactions are grouped by the KEGG pathway of their KEGG reaction, so a group may be only a fragment of its pathway. Arrows are two-way because the pipeline did not curate directions.

reaction | equation | compartment | EC | gene rule | PMID
Thiamin hydrolase | H2O + Thiamine <-> H(+) + 4-amino-5-hydroxymethyl-2-methylpyrimidine + 5-(2-hydroxyethyl)-4-methylthiazole | intracellular | 3.5.99.2 | Rhom172_0147 or Rhom172_2465 | -
R03472 | 4-amino-5-hydroxymethyl-2-methylpyrimidine <-> 5-amino-1-(5-phosphonato-D-ribosyl)imidazol-3-ium | intracellular | - | Rhom172_0075 | -
ATP:4-amino-5-hydroxymethyl-2-methylpyrimidine 5-phosphotransferase | H(+) + ADP + 4-amino-2-methyl-5-phosphonatomethylpyrimidine(2-) <-> ATP + 4-amino-5-hydroxymethyl-2-methylpyrimidine | intracellular | 2.7.1.49 | Rhom172_0777 or MetaCyc_GJAN_796_MONOMER | -
ATP:4-methyl-5-(2-hydroxyethyl)-thiazole 2-phosphotransferase | H(+) + ADP + 4-methyl-5-(2-phosphonatooxyethyl)thiazole(2-) <-> ATP + 5-(2-hydroxyethyl)-4-methylthiazole | intracellular | 2.7.1.50 | MetaCyc_GJAN_1103_MONOMER | -
glycine oxidase | 2-iminoacetate <-> glycine | intracellular | 1.4.3.19 | Rhom172_0773 | -
L-cysteine:[ThiI] sulfurtransferase | L-cysteine zwitterion + [Enzyme]-cysteine <-> L-alanine zwitterion + [Enzyme]-S-sulfanylcysteine | intracellular | 2.8.1.7 | Rhom172_0840 or Rhom172_1259 or Rhom172_2166 | -
R07461 | [Enzyme]-S-sulfanylcysteine + C15813 <-> C15814 | intracellular | - | Rhom172_0591 | -
ATP:4-amino-2-methyl-5-phosphomethylpyrimidine phosphotransferase | 2-Methyl-4-amino-5-hydroxymethylpyrimidine diphosphate + ADP <-> ATP + 4-amino-2-methyl-5-phosphonatomethylpyrimidine(2-) | intracellular | 2.7.4.7 | Rhom172_0777 or MetaCyc_GJAN_796_MONOMER | -
2-methyl-4-amino-5-hydroxymethylpyrimidine-diphosphate:4-methyl-5-(2-phosphoethyl)-thiazole 2-methyl-4-aminopyridine-5-methenyltransferase | H(+) + 2-Methyl-4-amino-5-hydroxymethylpyrimidine diphosphate + 4-methyl-5-(2-phosphonatooxyethyl)thiazole(2-) <-> diphosphate(3-) + thiamine(1+) monophosphate(2-) | intracellular | 2.5.1.3 | Rhom172_0776 or Rhom172_1072 or MetaCyc_GJAN_795_MONOMER or MetaCyc_GJAN_1103_MONOMER | -
ATP:thiamin-phosphate phosphotransferase | ATP + thiamine(1+) monophosphate(2-) <-> ADP + Thiamine diphosphate | intracellular | 2.7.4.16 | Rhom172_0810 or MetaCyc_GJAN_832_MONOMER | -
Thiamin diphosphate phosphohydrolase | H2O + Thiamine diphosphate <-> H(+) + thiamine(1+) monophosphate(2-) + phosphate | intracellular | 3.6.1.15 | Rhom172_0810 | -
1-Deoxy-D-xylulose-5-phosphate pyruvate-lyase (carboxylating) | H(+) + pyruvate + D-glyceraldehyde 3-phosphate <-> CO(2) + 1-deoxy-D-xylulose 5-phosphate(2-) | intracellular | 2.2.1.7 | - | -
2-(2-carboxy-4-methylthiazol-5-yl)ethyl phosphate isomerase | 2-(2-carboxy-4-methylthiazol-5-yl)ethyl phosphate <-> (R,Z)- 2-(2-carboxy-4-methylthiazol-5(2H)-ylidene)ethyl phosphate | intracellular | 5.3.99.10 | MetaCyc_GJAN_795_MONOMER | -